Glycine, serine and threonine metabolism in Blautia wexlerae DSM 19850
Subsystem of . (ModelSEED/MicrobiomeNotebooks), a genome-scale metabolic model of Blautia wexlerae DSM 19850. It holds 18 reactions and 25 genes.
The model file names no subsystems; reactions are grouped by the subsystem or pathway that their identifiers have in BiGG, VMH, KEGG or MetaCyc, so a group may be only a fragment of its pathway.

reaction | equation | compartment | EC | gene rule | PMID
ATP:L-aspartate 4-phosphotransferase | ATP + L-Aspartate ⇌ ADP + 4-Phospho-L-aspartate | cytosol | 2.7.2.4 | NMGHJI_05825 or NMGHJI_18025 | -
L-Aspartate-4-semialdehyde:NADP+ oxidoreductase (phosphorylating) | NADPH + H+ + 4-Phospho-L-aspartate → NADP + Phosphate + L-Aspartate4-semialdehyde | cytosol | 1.2.1.11 | NMGHJI_06685 | -
L-Homoserine:NAD+ oxidoreductase | NAD + L-Homoserine ⇌ NADH + H+ + L-Aspartate4-semialdehyde | cytosol | 1.1.1.3 | NMGHJI_14035 or NMGHJI_18030 | -
L-Homoserine:NADP+ oxidoreductase | NADP + L-Homoserine ⇌ NADPH + H+ + L-Aspartate4-semialdehyde | cytosol | 1.1.1.3 | NMGHJI_14035 or NMGHJI_18030 | -
ATP:(R)-glycerate 3-phosphotransferase | ATP + Glycerate → ADP + H+ + 3-Phosphoglycerate | cytosol | 2.7.1.31 | NMGHJI_19060 | -
3-Phospho-D-glycerate:NAD+ 2-oxidoreductase | NAD + 3-Phosphoglycerate ⇌ NADH + H+ + 3-Phosphonooxypyruvate | cytosol | 1.1.1.95 | NMGHJI_01100 or NMGHJI_11680 | -
3-Phosphoserine:2-oxoglutarate aminotransferase | 2-Oxoglutarate + phosphoserine ⇌ L-Glutamate + 3-Phosphonooxypyruvate | cytosol | 2.6.1.52 | NMGHJI_11685 | -
ATP:L-homoserine O-phosphotransferase | ATP + L-Homoserine → ADP + H+ + O-Phospho-L-homoserine | cytosol | 2.7.1.39 | NMGHJI_19190 | -
O-phospho-L-homoserine phosphate-lyase (adding water;L-threonine-forming) | H2O + O-Phospho-L-homoserine → Phosphate + L-Threonine | cytosol | 4.2.3.1, 4.2.99.2 | NMGHJI_10760 | -
L-threonine ammonia-lyase (2-oxobutanoate-forming) | L-Threonine → NH3 + 2-Oxobutyrate | cytosol | 4.3.1.19 | NMGHJI_07600 | -
L-Threonine:NAD+ oxidoreductase | NAD + L-Threonine ⇌ NADH + H+ + L-2-Amino-acetoacetate | cytosol | 1.1.1.103 | NMGHJI_05550 | -
L-threonine acetaldehyde-lyase (glycine-forming) | L-Threonine ⇌ Glycine + Acetaldehyde | cytosol | 4.1.2.5 | NMGHJI_21430 | -
5,10-Methylenetetrahydrofolate:glycine hydroxymethyltransferase | H2O + Glycine + 5-10-Methylenetetrahydrofolate ⇌ L-Serine + Tetrahydrofolate | cytosol | 2.1.2.1 | NMGHJI_05100 | -
L-serine ammonia-lyase | L-Serine → NH3 + Pyruvate | cytosol | 4.2.1.13, 4.3.1.17, 4.3.1.19 | NMGHJI_07600 or (NMGHJI_16065 and NMGHJI_16070) | -
L-serine hydro-lyase [adding 1-C-(indol-3-yl)glycerol 3-phosphate; L-tryptophan and glyceraldehyde-3-phosphate-forming] | L-Serine + Indoleglycerol phosphate → H2O + L-Tryptophan + Glyceraldehyde3-phosphate | cytosol | 4.2.1.20 | NMGHJI_14905 and NMGHJI_14900 | -
L-Allothreonine acetaldehyde-lyase | L-Allothreonine ⇌ Glycine + Acetaldehyde | cytosol | 4.1.2.48, 4.1.2.49, 4.1.2.5 | NMGHJI_21430 | -
O-phospho-L-serine phosphohydrolase | H2O + phosphoserine → Phosphate + L-Serine | cytosol | 3.1.3.3 | NMGHJI_19190 | -
choline dehydrogenase | NAD + Choline ⇌ NADH + H+ + Betaine aldehyde | cytosol | 1.1.1.1 | NMGHJI_05600 or NMGHJI_11340 or NMGHJI_13695 or NMGHJI_16090 or NMGHJI_17785 or NMGHJI_18115 | -

Genes: NMGHJI_07600, NMGHJI_16065, NMGHJI_16070, NMGHJI_05825, NMGHJI_18025, NMGHJI_19060, NMGHJI_05100, NMGHJI_14035, NMGHJI_18030, NMGHJI_06685, NMGHJI_19190, NMGHJI_10760, NMGHJI_01100, NMGHJI_11680, NMGHJI_05550, NMGHJI_21430, NMGHJI_05600, NMGHJI_11340, NMGHJI_13695, NMGHJI_16090, NMGHJI_17785, NMGHJI_18115, NMGHJI_14905, NMGHJI_14900, NMGHJI_11685